# Lysine degradation - Bacillus amyloliquefaciens LL3
KEGG pathway bql00310
Organism: Bacillus amyloliquefaciens LL3 (Prokaryotes > Bacteria > Bacilli > Bacillus)
Derived from the reference map by orthology, which does not show that the pathway is active here.
Class: Metabolism > Amino acid metabolism

[Reactions]
* 5-Aminopentanoate <=> 5-Oxopentanoate. 5-Aminopentanoate + 2-Oxoglutarate <=> 5-Oxopentanoate + L-Glutamate (R02274, EC 2.6.1.48). Catalysed by 4-aminobutyrate aminotransferase / (S)-3-amino-2-methylpropionate transaminase / 5-aminovalerate transaminase: gabT (LL3_00373).
* 5-Oxopentanoate <=> Glutarate. 5-Oxopentanoate + NAD+ + H2O <=> Glutarate + NADH + H+ (R02401, EC 1.2.1.20). Catalysed by succinate-semialdehyde dehydrogenase / glutarate-semialdehyde dehydrogenase: gabD (LL3_00374).
* Acetoacetyl-CoA => Acetyl-CoA. 2 Acetyl-CoA <=> CoA + Acetoacetyl-CoA (R00238, EC 2.3.1.9). Catalysed by acetyl-CoA C-acetyltransferase: yhfS (LL3_01121), mmgA (LL3_02603).
* L-Lysine <=> D-Lysine (R00460, EC 5.1.1.10). Catalysed by amino-acid racemase: racX (LL3_00490).
* [Dihydrolipoyllysine-residue succinyltransferase] S-glutaryldihydrolipoyllysine => Glutaryl-CoA. Glutaryl-CoA + Enzyme N6-(dihydrolipoyl)lysine <=> CoA + [Dihydrolipoyllysine-residue succinyltransferase] S-glutaryldihydrolipoyllysine (R02571, EC 2.3.1.61). Catalysed by 2-oxoglutarate dehydrogenase E2 component (dihydrolipoamide succinyltransferase): odhB (LL3_02108).
* Enzyme N6-(dihydrolipoyl)lysine => Enzyme N6-(lipoyl)lysine. Enzyme N6-(dihydrolipoyl)lysine + NAD+ <=> Enzyme N6-(lipoyl)lysine + NADH + H+ (R07618, EC 1.8.1.4). Catalysed by dihydrolipoyl dehydrogenase: acoL (LL3_00840), pdhD (LL3_01567), lpdV (LL3_02592).
* L-Lysine <=> (3S)-3,6-Diaminohexanoate (R00461, EC 5.4.3.2). Catalysed by lysine 2,3-aminomutase: kamA (LL3_02151).
* Acetoacetate + Butanoyl-CoA => Acetoacetyl-CoA. Butanoyl-CoA + Acetoacetate <=> Butanoic acid + Acetoacetyl-CoA (R01365, EC 2.8.3.9). Catalysed by acetate CoA/acetoacetate CoA-transferase alpha subunit: yodS (LL3_02155); acetate CoA/acetoacetate CoA-transferase beta subunit: yodR (LL3_02154).
* D-Lysine <=> 6-Amino-2-oxohexanoate. D-Lysine + 2-Oxo acid <=> 6-Amino-2-oxohexanoate + D-Amino acid (R02851, EC 2.6.1.21). Catalysed by D-alanine transaminase: LL3_01047.
* 4-Trimethylammoniobutanal => 4-Trimethylammoniobutanoate. 4-Trimethylammoniobutanal + NAD+ + H2O <=> 4-Trimethylammoniobutanoate + NADH + H+ (R03283, EC 1.2.1.3). Catalysed by aldehyde dehydrogenase (NAD+): dhaS (LL3_02102), aldX (LL3_04121).
